Escherichia_albertii_Metacyc (JunGeng/Microbiota-D3): acetylene degradation
Organism: Escherichia albertii
4 reactions and 10 genes.

reaction | equation | compartment | EC | gene rule | PMID
ALCOHOL-DEHYDROG-RXN: alcohol dehydrogenase;ethanol dehydrogenase;NAD-dependent alcohol dehydrogenase;ethanol:NAD+ oxidoreductase | ethanol + NAD+ <=> acetaldehyde + NADH + H+ | system | 1.1.1.1 | adhE [WP_000301633.1] or adhP [WP_000642385.1] | -
ACETALD-DEHYDROG-RXN: acetaldehyde dehydrogenase (acylating);acetaldehyde dehydrogenase (acetylating);acylating aldehyde dehydrogenase | acetaldehyde + CoA + NAD+ <=> acetyl-CoA + NADH + H+ | system | 1.2.1.10 | adhE [WP_000301633.1] or WP_113623206.1 | -
PHOSACETYLTRANS-RXN: phosphate acetyltransferase;phosphotransacetylase | acetyl-CoA + phosphate <=> acetyl phosphate + CoA | system | 2.3.1.8 | pta [WP_000086738.1] or WP_000361034.1 or WP_113623205.1 | -
ACETATEKIN-RXN: acetate kinase | acetate + ATP <=> acetyl phosphate + ADP | system | 2.7.2.1 | ackA [WP_000095701.1] or eutP [WP_000820776.1] or WP_044708624.1 or WP_103053781.1 | -